One subsystem of SRR9219862.asm1 (Gibbons-Lab/2021_microbiome_course_data), a genome-scale metabolic model of an organism or community that the file does not name: 6 reactions and 4 genes.
The model file names no subsystems; reactions are grouped by the subsystem or pathway that their identifiers have in BiGG, VMH, KEGG or MetaCyc, so a group may be only a fragment of its pathway.

- 2-C-methyl-D-erythritol 2,4-cyclodiphosphate + 2 Reduced ferredoxin -> 2 Oxidized ferredoxin + H2O + Hmbpp c in the cytosol. HMEDS, encoded by k141_1080_292.
- 2 H+ + Hmbpp c + NADH -> H2O + Isopentenyl diphosphate + NAD+ in the cytosol. HMEDR, encoded by k141_337_17.
- Farnesyl diphosphate + 7 Isopentenyl diphosphate -> All trans Decaprenyl diphosphate + 7 Diphosphate in the cytosol. Decaprenyl synthase (EC 2.5.1.91), encoded by k141_783_63 or k141_992_131.
- All trans Decaprenyl diphosphate + Isopentenyl diphosphate + H+ -> Diphosphate + Undecaprenyl diphosphate in the cytosol. Undecaprenyl-diphosphate synthase, encoded by k141_783_63.
- Geranylgeranyl diphosphate + 7 Isopentenyl diphosphate + H+ -> 7 Diphosphate + Undecaprenyl diphosphate in the cytosol. IPDPUDCT, encoded by k141_783_63.
- 2-C-methyl-D-erythritol 2,4-cyclodiphosphate + H+ -> 1-hydroxy-2-methyl-2-(E)-butenyl 4-diphosphate + H2O in the cytosol. 2C-methyl-D-erythritol 2,4 cyclodiphosphate dehydratase, encoded by k141_1080_292.

Subsystem: Polyprenyl Metabolism